Thiamine metabolism in Klebsiella oxytoca 10 5248
Subsystem of AGORA2 Klebsiella oxytoca 10 5248, a genome-scale metabolic model of Klebsiella oxytoca 10 5248, version 2.01. It holds 13 reactions and 14 genes.
Reactions are grouped by the subsystem they have in other AGORA2 strains.

1. 4-amino-5-hydroxymethyl-2-methylpyrimidine synthetase (AHMMPS)
   5-amino-1-(5-phospho-D-ribosyl)imidazole + H2O -> 4-Amino-5-hydroxymethyl-2-methylpyrimidine + glycolaldehyde + 0.5 O2 + phosphate  (cytoplasm)
   Genes: HMPREF9692_RS23335

2. hydroxymethylpyrimidine kinase (ATP) (HMPK1), EC 2.7.1.49
   4-Amino-5-hydroxymethyl-2-methylpyrimidine + ATP -> 4-Amino-2-methyl-5-phosphomethylpyrimidine + ADP + H+  (cytoplasm)
   Genes: HMPREF9692_RS06440

3. phosphomethylpyrimidine kinase (PMPK), EC 2.7.4.7
   4-Amino-2-methyl-5-phosphomethylpyrimidine + ATP -> 2-Methyl-4-amino-5-hydroxymethylpyrimidine diphosphate + ADP  (cytoplasm)
   Genes: 883123.3.2891_18.peg

4. thiamine-phosphate diphosphorylase (TMPPP), EC 2.5.1.3
   2-Methyl-4-amino-5-hydroxymethylpyrimidine diphosphate + 4-Methyl-5-(2-phosphoethyl)-thiazole + H+ -> Diphosphate + Thiamin monophosphate  (cytoplasm)
   Genes: HMPREF9692_RS23340

5. thiamine-phosphate kinase (TMPK), EC 2.7.4.16
   ATP + Thiamin monophosphate -> ADP + Thiamine diphosphate  (cytoplasm)
   Genes: HMPREF9692_RS18160

6. Thiamine-phosphate diphosphorylase (TMPPP_1)
   2-Methyl-4-amino-5-hydroxymethylpyrimidine diphosphate + 4-Methyl-5-[2-(phosphonooxy)ethyl]-1,3-thiazole-2-carboxylate + 2 H+ <-> CO2 + Diphosphate + Thiamin monophosphate  (cytoplasm)
   Genes: 883123.3.836_5.peg

7. 4-amino-2-methyl-5-phosphomethylpyrimidine synthetase (AMPMS2)
   5-amino-1-(5-phospho-D-ribosyl)imidazole + H2O + NAD+ -> 4-Amino-2-methyl-5-phosphomethylpyrimidine + 2 Formate + 3 H+ + NADH  (cytoplasm)

8. 4-amino-2-methyl-5-phosphomethylpyrimidine synthetase (AMPMS3)
   5-amino-1-(5-phospho-D-ribosyl)imidazole + S-Adenosyl-L-methionine -> 4-Amino-2-methyl-5-phosphomethylpyrimidine + carbon monoxide + 5-Deoxyadenosine + Formate + 2 H+ + L-methionine  (cytoplasm)
   Genes: 883123.3.835_16.peg

9. hydroxyethylthiazole kinase (HETZK), EC 2.7.1.50
   4-Methyl-5-(2-hydroxyethyl)-thiazole + ATP -> 4-Methyl-5-(2-phosphoethyl)-thiazole + ADP + H+  (cytoplasm)
   Genes: HMPREF9692_RS06435

10. tRNA uracil 4-sulfurtransferase (THII)
   Adenylyl-[ThiS protein] + S-sulfanylcysteine-[IscS protein] + NADPH <-> AMP + HS-[IscS protein] + NADP+ + Thiocarboxy-[ThiS protein]  (cytoplasm)
   Genes: 883123.3.5288_20.peg

11. Thiazole synthase (DXYTST)
   1-deoxy-D-xylulose 5-phosphate + Iminoglycine + Thiocarboxy-[ThiS protein] <-> 2-[(2R,5Z)-2-Carboxy-4-methylthiazol-5(2H)-ylidene]ethyl phosphate + 2 H2O + H+ + [ThiS protein]  (cytoplasm)
   Genes: 883123.3.839.peg

12. thiazole phosphate synthesis (THZPSN)
   ATP + L-cysteine + 1-deoxy-D-xylulose 5-phosphate + L-tyrosine -> 4-Hydroxy-benzyl alcohol + 4-Methyl-5-(2-phosphoethyl)-thiazole + L-alanine + AMP + CO2 + H2O + H+ + Diphosphate  (cytoplasm)
   Genes: HMPREF9692_RS23350 and unknown genes and HMPREF9692_RS23355 and unknown gene and HMPREF9692_RS23345

13. thiamine kinase (TMK), EC 2.7.1.89
   ATP + Thiamin -> ADP + H+ + Thiamin monophosphate  (cytoplasm)
   Genes: HMPREF9692_RS13290

Genes: HMPREF9692_RS23335, 883123.3.835_16.peg, 883123.3.839.peg, HMPREF9692_RS06435, HMPREF9692_RS06440, 883123.3.2891_18.peg, 883123.3.5288_20.peg, HMPREF9692_RS23350, HMPREF9692_RS23355, HMPREF9692_RS23345, HMPREF9692_RS13290, HMPREF9692_RS18160, HMPREF9692_RS23340, 883123.3.836_5.peg